SRR9206179.asm1 (Gibbons-Lab/2021_microbiome_course_data): Oxidoreduction of electron transfer metabolites
Organism: an organism or community that the file does not name
3 reactions and 4 genes.
The model file names no subsystems; reactions are grouped by the subsystem or pathway that their identifiers have in BiGG, VMH, KEGG or MetaCyc, so a group may be only a fragment of its pathway.

1. FNRR3
   Oxidized ferredoxin + Hydrogen -> Reduced ferredoxin + 2 H+  (cytosol)
   Genes: k141_25_28 or k141_86_141

2. NADH dehydrogenase (ubiquinone-8 & 3.5 protons) (NADH6), EC 1.6.5.3
   4.5 H+ [cytosol] + NADH [cytosol] + Ubiquinone-8 [cytosol] -> 3.5 H+ [extracellular space] + NAD+ [cytosol] + Ubiquinol-8 [cytosol]
   Genes: k141_86_140 and k141_86_141 and k141_86_142
   MetaNetX MNXR101873

3. Succinyl-coA reductase (NADPH) (SSCOARy), EC 1.2.1.76
   H+ + NADPH + Succinyl-CoA <-> CoA + NADP+ + Succinic semialdehyde  (cytosol)
   Rhea 26450, 26451; KEGG R09280; MetaNetX MNXR104542

Genes: k141_25_28, k141_86_141, k141_86_140, k141_86_142